methylerythritol phosphate pathway II in Bacteroides ovatus
Subsystem of Generated by homology with MetaCyc database (JunGeng/Microbiota-D3), a genome-scale metabolic model of Bacteroides ovatus. It holds 7 reactions and 7 genes.

1. 1-deoxy-D-xylulose-5-phosphate synthase;1-deoxy-D-xylulose 5-phosphate synthase;1-deoxyxylulose-5-phosphate synthase (DXS-RXN), EC 2.2.1.7
   D-glyceraldehyde 3-phosphate + H+ + pyruvate → CO2 + 1-deoxy-D-xylulose 5-phosphate  (system)
   Genes: Bovatus_RS07035 [WP_004297073.1] or dxs [WP_004301493.1]

2. 1-deoxy-D-xylulose 5-phosphate reductoisomerase;1-deoxy-D-ribulose 5-phosphate reductoisomerase (DXPREDISOM-RXN), EC 1.1.1.267
   2-C-methyl-D-erythritol 4-phosphate + NADP+ ⇌ 1-deoxy-D-xylulose 5-phosphate + NADPH + H+  (system)
   Genes: Bovatus_RS09600 [WP_004296793.1]

3. 4-(cytidine 5'-diphospho)-2-C-methyl-D-erythritol kinase;4-diphosphocytidyl-2-C-methyl-D-erythritol kinase (2.7.1.148-RXN), EC 2.7.1.148
   4-(cytidine 5'-diphospho)-2-C-methyl-D-erythritol + ATP → 2-phospho-4-(cytidine 5'-diphospho)-2-C-methyl-D-erythritol + ADP + H+  (system)
   Genes: ispE [WP_004295591.1]

4. 2-C-methyl-D-erythritol 2,4-cyclodiphosphate synthase;2C-methyl-D-erythritol 2,4-cyclodiphosphate synthase (RXN0-302), EC 4.6.1.12
   2-phospho-4-(cytidine 5'-diphospho)-2-C-methyl-D-erythritol → 2-C-methyl-D-erythritol-2,4-cyclodiphosphate + CMP  (system)
   Genes: ispF [WP_004297210.1]

5. 4-hydroxy-3-methylbut-2-en-1-yl diphosphate synthase (RXN0-882), EC 1.17.7.1
   2-C-methyl-D-erythritol-2,4-cyclodiphosphate + H+ + 2 Reduced-ferredoxins → (E)-4-hydroxy-3-methylbut-2-en-1-yl diphosphate + 2 Oxidized-ferredoxins + H2O  (system)
   Genes: Bovatus_RS12975 [WP_004296230.1]

6. isopentenyl-diphosphate:NAD(P)+ oxidoreductase (ISPH2-RXN), EC 1.17.7.4
   (E)-4-hydroxy-3-methylbut-2-en-1-yl diphosphate + 2 H+ + 2 Reduced-ferredoxins → isopentenyl diphosphate + 2 Oxidized-ferredoxins + H2O  (system)
   Genes: Bovatus_RS10230 [WP_004297918.1]

7. dimethylallyl-diphosphate:NAD(P)+ oxidoreductase (RXN0-884), EC 1.17.7.4
   (E)-4-hydroxy-3-methylbut-2-en-1-yl diphosphate + 2 H+ + 2 Reduced-ferredoxins → dimethylallyl diphosphate + 2 Oxidized-ferredoxins + H2O  (system)
   Genes: Bovatus_RS10230 [WP_004297918.1]